One subsystem of Prokaryote_Universal (emmamglass/reconstructor), a genome-scale metabolic model of an organism or community that the file does not name: 6 reactions.
The model file names no subsystems; reactions are grouped by the subsystem or pathway that their identifiers have in BiGG, VMH, KEGG or MetaCyc, so a group may be only a fragment of its pathway.

reaction | equation | compartment | EC | gene rule | PMID
Tetrahydrofolylpolyglutamate Synthase | ATP + L-Glutamate + 5,10-methylene-H4PteGlu3 -> ADP + Phosphate + H+ + 5,10-methylene-H4PteGlu4 | cytosol | 6.3.2.17 | - | -
Tetrahydrofolylpolyglutamate Synthase | ATP + L-Glutamate + 5,10-methylene-H4PteGlu4 -> ADP + Phosphate + H+ + 5,10-methylene-H4PteGlu5 | cytosol | 6.3.2.17 | - | -
Tetrahydrofolylpolyglutamate Synthase | ATP + L-Glutamate + 5,10-methylene-H4PteGlu4 -> ADP + Phosphate + H+ + 5,10-methylene-H4PteGlu5 | cytosol | 6.3.2.17 | - | -
Tetrahydrofolylpolyglutamate Synthase | ATP + L-Glutamate + 5,10-methylene-H4PteGlu4 -> ADP + Phosphate + H+ + 5,10-methylene-H4PteGlu5 | cytosol | 6.3.2.17 | - | -
Tetrahydrofolylpolyglutamate Synthase | ATP + L-Glutamate + 5,10-methylene-H4PteGlu3 -> ADP + Phosphate + H+ + 5,10-methylene-H4PteGlu4 | cytosol | 6.3.2.17 | - | -
Tetrahydrofolylpolyglutamate Synthase | ATP + L-Glutamate + 5,10-methylene-H4PteGlu3 -> ADP + Phosphate + H+ + 5,10-methylene-H4PteGlu4 | cytosol | 6.3.2.17 | - | -

Subsystem: folate polyglutamylation